One subsystem of AGORA2 Neisseria sicca ATCC 29256, a genome-scale metabolic model of Neisseria sicca ATCC 29256, version 2.01: 31 reactions and 18 genes.
Reactions are grouped by the subsystem they have in other AGORA2 strains.

1. Glucosyltransferase IV, reversible, EC 2.4.1.-
   phosphate + Sucrose <-> D-Fructose + D-Glucose 1-phosphate  (cytoplasm)
   Genes: NEISICOT_RS09720

2. 3-deoxy-D-manno-octulosonic-acid 8-phosphate synthease, reversible, EC 2.5.1.55
   D-Arabinose 5-phosphate + H2O + Phosphoenolpyruvate <-> 3-Deoxy-D-manno-octulosonate 8-phosphate + phosphate  (cytoplasm)
   Genes: NEISICOT_RS02555

3. 3-deoxy-manno-octulosonate-8-phosphatase, EC 3.1.3.45
   H2O + 3-Deoxy-D-manno-octulosonate 8-phosphate -> 3-Deoxy-D-manno-2-octulosonate + phosphate  (cytoplasm)
   Genes: NEISICOT_RS03825

4. 3-deoxy-manno-octulosonate cytidylyltransferase, EC 2.7.7.38
   CTP + 3-Deoxy-D-manno-2-octulosonate -> CMP-3-deoxy-D-manno-octulosonate + Diphosphate  (cytoplasm)
   Genes: NEISICOT_RS02090

5. 3-deoxy-D-manno-octulosonic acid transferase, EC 2.4.99.13
   CMP-3-deoxy-D-manno-octulosonate + KDO-lipid IV(A) <-> CMP + H+ + KDO(2)-lipid IV(A)  (cytoplasm)
   Genes: NEISICOT_RS07230

6. Endotoxin Synthesis (lauroyl transferase), EC 2.3.1.-
   Dodecanoyl-ACP (n-C12:0ACP) + KDO(2)-lipid IV(A) -> acyl carrier protein + KDO(2)-lipid IV(A) with laurate  (cytoplasm)
   Genes: NEISICOT_RS05715 or NEISICOT_RS00225

7. Endotoxin Synthesis (myristoyl transferase), EC 2.3.1.-
   KDO(2)-lipid IV(A) with laurate + Myristoyl-ACP (n-C14:0ACP) -> acyl carrier protein + KDO(2)-lipid (A)  (cytoplasm)

8. heptosyltransferase I (LPS core synthesis), EC 2.4.1.-
   ADP-L-glycero-D-manno-heptose + KDO(2)-lipid (A) -> ADP + H+ + heptosyl-kdo2-lipidA  (cytoplasm)
   Genes: NEISICOT_RS01545

9. heptosyltransferase II (LPS core synthesis), EC 2.4.1.-
   ADP-L-glycero-D-manno-heptose + heptosyl-kdo2-lipidA -> ADP + H+ + heptosyl-heptosyl-kdo2-lipidA  (cytoplasm)
   Genes: NEISICOT_RS05250

10. LPS heptose kinase I (LPS core synthesis), EC 2.7.1.166
   ATP + heptosyl-heptosyl-kdo2-lipidA -> ADP + H+ + phospho-heptosyl-heptosyl-kdo2-lipidA  (cytoplasm)

11. heptosyltransferase III (LPS core synthesis), EC 2.4.1.-
   ADP-L-glycero-D-manno-heptose + phospho-heptosyl-heptosyl-kdo2-lipidA -> ADP + H+ + heptosyl-phospho-heptosyl-heptosyl-kdo2-lipidA  (cytoplasm)
   Genes: NEISICOT_RS12500

12. LPS heptose kinase II (LPS core synthesis), EC 2.7.1.167
   ATP + heptosyl-phospho-heptosyl-heptosyl-kdo2-lipidA -> ADP + H+ + phospho-heptosyl-phospho-heptosyl-heptosyl-kdo2-lipidA  (cytoplasm)

13. 3-deoxy-D-manno-octulosonic acid transferase III (LPS core biosynthesis), EC 2.4.99.12
   CMP-3-deoxy-D-manno-octulosonate + phospho-heptosyl-phospho-heptosyl-heptosyl-kdo2-lipidA -> CMP + H+ + kdo-phospho-heptosyl-phospho-heptosyl-heptosyl-kdo2-lipidA  (cytoplasm)

14. rhamnosyltransferase I (LPS core biosynthesis), EC 2.4.1.-
   dTDP-L-rhamnose + kdo-phospho-heptosyl-phospho-heptosyl-heptosyl-kdo2-lipidA -> dTDP + H+ + inner core oligosaccharide lipid A (E coli)  (cytoplasm)

15. glucosyltransferase I (LPS core synthesis), EC 2.4.1.-
   inner core oligosaccharide lipid A (E coli) + UDPglucose -> glucosyl-inner core oligosaccharide lipid A + H+ + UDP  (cytoplasm)

16. galactosyltransferase I (LPS core synthesis), EC 2.4.1.-
   glucosyl-inner core oligosaccharide lipid A + UDPglucose -> galactosyl-glucosyl-inner core oligosaccharide lipid A + H+ + UDP  (cytoplasm)

17. glucosyltransferase II (LPS core synthesis), EC 2.4.1.-
   galactosyl-glucosyl-inner core oligosaccharide lipid A + UDPglucose -> glucosyl-galactosyl-glucosyl-inner core oligosaccharide lipid A + H+ + UDP  (cytoplasm)

18. glucosyltransferase III (LPS core synthesis), EC 2.4.1.-
   glucosyl-galactosyl-glucosyl-inner core oligosaccharide lipid A + UDPglucose -> glucosyl-glucosyl-galactosyl-glucosyl-inner core oligosaccharide lipid A + H+ + UDP  (cytoplasm)

19. heptosyltransferase IV (LPS core synthesis), EC 2.4.1.56
   ADP-L-glycero-D-manno-heptose + glucosyl-glucosyl-galactosyl-glucosyl-inner core oligosaccharide lipid A -> ADP + core oligosaccharide lipid A + H+  (cytoplasm)

20. 3-deoxy-D-manno-octulosonic acid transferase, EC 2.4.99.12
   CMP-3-deoxy-D-manno-octulosonate + 2,3,23-Tetrakis(beta-hydroxymyristoyl)-D-glucosaminyl-1,6-beta-D-glucosamine 1,4-bisphosphate -> CMP + H+ + KDO-lipid IV(A)  (cytoplasm)
   Genes: NEISICOT_RS07230

21. sedoheptulose 7-phosphate isomerase (reversible), EC 5.3.1.-
   Sedoheptulose 7-phosphate <-> D-Glycero-D-manno-heptose 7-phosphate  (cytoplasm)

22. D-glycero-D-manno-heptose 7-phosphate kinase, EC 2.7.1.167, 2.7.7.70
   ATP + D-Glycero-D-manno-heptose 7-phosphate -> ADP + D-Glycero-D-manno-heptose 1,7-bisphosphate + H+  (cytoplasm)

23. D-glycero-D-manno-heptose 1,7-bisphosphate phosphatase, EC 3.1.3.82, 3.1.3.83
   D-Glycero-D-manno-heptose 1,7-bisphosphate + H2O -> D-Glycero-D-manno-heptose 1-phosphate + phosphate  (cytoplasm)
   Genes: NEISICOT_RS12305

24. D-glycero-D-manno-hepose 1-phosphate adenyltransferase, EC 2.7.1.167, 2.7.7.70
   ATP + D-Glycero-D-manno-heptose 1-phosphate + H+ -> ADP-D-glycero-D-manno-heptose + Diphosphate  (cytoplasm)

25. ADP-D-glycero-D-manno-heptose epimerase, EC 5.1.3.20
   ADP-D-glycero-D-manno-heptose -> ADP-L-glycero-D-manno-heptose  (cytoplasm)
   Genes: NEISICOT_RS02060

26. dTDP-4-dehydrorhamnose reductase, reversible, EC 1.1.1.133
   dTDP-4-dehydro-6-deoxy-L-mannose(2-) + H+ + NADPH <-> dTDP-L-rhamnose + NADP+  (cytoplasm)
   Genes: NEISICOT_RS11835

27. UDP-3-O-acetylglucosamine deacetylase, EC 3.5.1.108
   H2O + UDP-3-O-(3-hydroxytetradecanoyl)-N-acetylglucosamine -> Acetate + UDP-3-O-(3-hydroxytetradecanoyl)-D-glucosamine  (cytoplasm)
   Genes: NEISICOT_RS01515

28. UDP-3-O-(3-hydroxymyristoyl)glucosamine acyltransferase, EC 2.3.1.191
   (R)-3-Hydroxytetradecanoyl-[acyl-carrier protein] + UDP-3-O-(3-hydroxytetradecanoyl)-D-glucosamine -> acyl carrier protein + H+ + UDP-2,3-bis(3-hydroxytetradecanoyl)glucosamine  (cytoplasm)
   Genes: NEISICOT_RS07265

29. Lipid A disaccaride synthase, EC 2.4.1.182
   2,3-Bis(3-hydroxytetradecanoyl)-beta-D-glucosaminyl 1-phosphate + UDP-2,3-bis(3-hydroxytetradecanoyl)glucosamine -> H+ + Lipid A Disaccharide + UDP  (cytoplasm)
   Genes: NEISICOT_RS13085

30. Tetraacyldisaccharide 4kinase, EC 2.7.1.130
   ATP + Lipid A Disaccharide -> ADP + H+ + 2,3,23-Tetrakis(beta-hydroxymyristoyl)-D-glucosaminyl-1,6-beta-D-glucosamine 1,4-bisphosphate  (cytoplasm)
   Genes: NEISICOT_RS02110

31. UDP-sugar hydrolase, EC 3.6.1.45
   H2O + UDP-2,3-bis(3-hydroxytetradecanoyl)glucosamine -> 2 H+ + 2,3-Bis(3-hydroxytetradecanoyl)-beta-D-glucosaminyl 1-phosphate + UMP  (cytoplasm)
   Genes: NEISICOT_RS06420

Subsystem: Lipopolysaccharide biosynthesis